Cardiolipin Biosynthesis CL(16:0/18:1(11Z)/20:3(5Z,8Z,11Z)/20:4(5Z,8Z,11Z,14Z)) (SMP0083740, PW084758)

Organism: Caenorhabditis elegans
Category: Metabolite Pathway / Metabolic

Reactions
1. NADH + Dihydroxyacetone phosphate + Hydrogen Ion => NAD + Glycerol 3-phosphate; catalyst: Glycerol-3-phosphate dehydrogenase [NAD(+)], cytoplasmic (gpdh-2)
2. Palmityl-CoA + Glycerol 3-phosphate => Coenzyme A + LPA(16:0/0:0); catalyst: Probable glycerol-3-phosphate acyltransferase, mitochondrial (acl-6)
3. LPA(16:0/0:0) + cis-Vaccenoyl-CoA => Coenzyme A + PA(16:0/18:1(11Z)); catalyst: Putative 1-acyl-sn-glycerol-3-phosphate acyltransferase acl-1 (acl-1)
4. Transport: PA(16:0/18:1(11Z)) [Mitochondrial Outer Membrane] => PA(16:0/18:1(11Z)) [Mitochondrial Inner Membrane]
5. Cytidine triphosphate + PA(16:0/18:1(11Z)) => CDP-DG(16:0/18:1(11Z)) + Pyrophosphate; catalyst: Phosphatidate cytidylyltransferase (cdgs-1); EC 2.7.7.41
6. CDP-DG(16:0/18:1(11Z)) + Glycerol 3-phosphate => Cytidine monophosphate + PGP(16:0/18:1(11Z)); catalyst: CDP-diacylglycerol--glycerol-3-phosphate 3-phosphatidyltransferase (pgs-1); EC 2.7.8.5
7. Water + PGP(16:0/18:1(11Z)) => PG(16:0/18:1(11Z)) + Phosphate; catalyst: Uncharacterized protein (F13D11.3)
8. CDP-DG(20:3(5Z,8Z,11Z)/20:4(5Z,8Z,11Z,14Z)) + PG(16:0/18:1(11Z)) => Cytidine monophosphate + CL(16:0/18:1(11Z)/20:3(5Z,8Z,11Z)/20:4(5Z,8Z,11Z,14Z)); catalyst: Probable cardiolipin synthase (CMP-forming) (crls-1)

Linked pathways
Glycolysis via Dihydroxyacetone phosphate

Proteins
Probable glycerol-3-phosphate dehydrogenase 2 (gpdh-2, P34517); Probable cardiolipin synthase (CMP-forming) (crls-1, O01916); Uncharacterized protein (F13D11.3, Q19388); CDP-diacylglycerol--glycerol-3-phosphate 3-phosphatidyltransferase (pgs-1, Q9BL79); Phosphatidate cytidylyltransferase (cdgs-1, P53439); Putative 1-acyl-sn-glycerol-3-phosphate acyltransferase acl-1 (acl-1, Q93841); Probable glycerol-3-phosphate acyltransferase, mitochondrial (acl-6, Q22949)

Metabolites
CDP-DG(16:0/18:1(11Z)); CDP-DG(20:3(5Z,8Z,11Z)/20:4(5Z,8Z,11Z,14Z)); CL(16:0/18:1(11Z)/20:3(5Z,8Z,11Z)/20:4(5Z,8Z,11Z,14Z)); Coenzyme A; Cytidine monophosphate; Cytidine triphosphate; Dihydroxyacetone phosphate; Glycerol 3-phosphate; Hydrogen Ion; LPA(16:0/0:0); NAD; NADH; PA(16:0/18:1(11Z)); PG(16:0/18:1(11Z)); PGP(16:0/18:1(11Z)); Palmityl-CoA; Phosphate; Pyrophosphate; Water; cis-Vaccenoyl-CoA

Description
Cardiolipin (CL) is an important component of the inner mitochondrial membrane where it constitutes about 20% of the total lipid composition. It is essential for the optimal function of numerous enzymes that are involved in mitochondrial energy metabolism (Wikipedia). Cardiolipin biosynthesis occurs mainly in the mitochondria, but there also exists an alternative synthesis route for CDP-diacylglycerol that takes place in the endoplasmic reticulum. This second route may supplement this pathway. All membrane-localized enzymes are coloured dark green in the image. First, dihydroxyacetone phosphate (or glycerone phosphate) from glycolysis is used by the cytosolic enzyme glycerol-3-phosphate dehydrogenase [NAD(+)] to synthesize sn-glycerol 3-phosphate. Second, the mitochondrial outer membrane enzyme glycerol-3-phosphate acyltransferase esterifies an acyl-group to the sn-1 position of sn-glycerol 3-phosphate to form 1-acyl-sn-glycerol 3-phosphate (lysophosphatidic acid or LPA). Third, the enzyme 1-acyl-sn-glycerol-3-phosphate acyltransferase converts LPA into phosphatidic acid (PA or 1,2-diacyl-sn-glycerol 3-phosphate) by esterifying an acyl-group to the sn-2 position of the glycerol backbone. PA is then transferred to the inner mitochondrial membrane to continue cardiolipin synthesis. Fourth, magnesium-dependent phosphatidate cytidylyltransferase catalyzes the conversion of PA into CDP-diacylglycerol. Fifth, CDP-diacylglycerol--glycerol-3-phosphate 3-phosphatidyltransferase synthesizes phosphatidylglycerophosphate (PGP). Sixth, phosphatidylglycerophosphatase and protein-tyrosine phosphatase dephosphorylates PGP to form phosphatidylglycerol (PG). Last, cardiolipin synthase catalyzes the synthesis of cardiolipin by transferring a phosphatidyl group from a second CDP-diacylglycerol to PG.

References
PMID 22409430, PMID 28978773, PMID 26121959, PMID 7906398, PMID 9851916, PMID 24449268